One subsystem of 54005.7 (emmamglass/ProbioticsAndWomensHealth), a genome-scale metabolic model of Peptoniphilus harei: 8 reactions and 10 genes.
The model file names no subsystems; reactions are grouped by the subsystem or pathway that their identifiers have in BiGG, VMH, KEGG or MetaCyc, so a group may be only a fragment of its pathway.
Gene identifiers with a prefix, such as byl:A4V09_11710, appear to be sequence matches in KEGG and can belong to other species.

reaction | equation | compartment | EC | gene rule | PMID
Undecaprenyl-diphosphate phosphohydrolase | Bactoprenyl diphosphate + H2O => Undecaprenylphosphate + Phosphate + 2 H+ | cytosol | 3.6.1.27 | byl:A4V09_11710 or phar:NCTC13077_01564 or cbt:CLH_3231 | -
Udpmurac(Oyl-L-Ala-D-Gamma-Glu-L-Lys-D-Ala-D-Ala):Undecaprenyl-Phosphate Phospho-N-Acetylmuramoyl-Pentapeptide-Transferase | UDPMurAc(oyl-L-Ala-D-gamma-Glu-L-Lys-D-Ala-D-Ala) + Undecaprenylphosphate <=> MurAc(oyl-L-Ala-D-gamma-Glu-L-Lys-D-Ala-D-Ala)-diphospho- undecaprenol + UMP | cytosol | 2.7.8.13 | phar:NCTC13077_00745 | -
Udp-N-Acetylmuramoyl-L-Alanyl-Gamma-D-Glutamyl-Meso-2,6-Diaminopimeloyl-D-Alanyl-D-Alanine:Undecaprenyl-Phosphate Phospho-N-Acetylmuramoyl-Pentapeptide-Transferase | Undecaprenylphosphate + UDP-N-acetylmuramoyl-L-alanyl-D-glutamyl-6-carboxy-L-lysyl-D-alanyl- D-alanine <=> Undecaprenyl-diphospho-N-acetylmuramoyl-L-alanyl-D-glutamyl-meso-2-6-diaminopimeloyl-D-alanyl-D-alanine + UMP | cytosol | 2.7.8.13 | phar:NCTC13077_00745 | -
Udp-N-Acetyl-D-Glucosamine:Undecaprenyl-Diphospho-N-Acetylmuramoyl-L-Alanyl-Gamma-D-Glutamyl-Meso-2,6-Diaminopimeloyl-D-Alanyl-D-Alanine 4-Beta-N-Acetylglucosaminlytransferase | Undecaprenyl-diphospho-N-acetylmuramoyl-L-alanyl-D-glutamyl-meso-2-6-diaminopimeloyl-D-alanyl-D-alanine + UDP-N-acetylglucosamine <=> Undecaprenyl-diphospho-N-acetylmuramoyl--N-acetylglucosamine-L-ala-D-glu-meso-2-6-diaminopimeloyl-D-ala-D-ala + UDP | cytosol | 2.4.1.227 | phar:NCTC13077_00748 or lxy:O159_16300 | -
Udp-N-Acetyl-D-Glucosamine:N-Acetyl-Alpha-D-Muramyl(Oyl-L-Ala-Gamma-D-Glu-L-Lys-D-Ala-D-Ala)-Diphosphoundecaprenol 4-Beta-N-Acetylglucosaminlytransferase | UDP-N-acetylglucosamine + MurAc(oyl-L-Ala-D-gamma-Glu-L-Lys-D-Ala-D-Ala)-diphospho- undecaprenol <=> Undecaprenyl-diphospho-N-acetylmuramoyl-(N-acetylglucosamine)-L-alanyl-gamma-D-glutamyl-L-lysyl-D-alanyl-D-alanine + UDP | cytosol | 2.4.1.227 | phar:NCTC13077_00748 or lxy:O159_16300 | -
Udp-N-Acetylmuramoyl-L-Alanyl-D-Glutamyl-L-Lysine:Alanyl-D-Alanine Ligase (Adp-Forming) | UDP-N-acetylmuramoyl-L-alanyl-D-glutamyl-L-lysine + ATP + Ala-Ala <=> UDP-N-acetylmuramoyl-L-alanyl-D-glutamyl-L-lysyl-D-alanyl-D-alanine + ADP + Phosphate + H+ | cytosol | 6.3.2.10 | dsf:UWK_01734 or slac:SKTS_14590 or hmo:HM1_1592 or phar:NCTC13077_01362 | -
UDP-N-acetylmuramoyl-L-alanyl-D-glutamate:L-lysine ligase | ATP + L-Lysine + UDP-N-acetylmuramoyl-L-alanyl-D-glutamate => UDP-N-acetylmuramoyl-L-alanyl-gamma-D-glutamyl-L-lysine + ADP + Phosphate + H+ | cytosol | 6.3.2.7 | - | -
UDP-N-acetylmuramoyl-L-alanyl-D-glutamyl-L-lysine:alanyl-D-alanine | ATP + Ala-Ala + UDP-N-acetylmuramoyl-L-alanyl-gamma-D-glutamyl-L-lysine => UDPMurAc(oyl-L-Ala-D-gamma-Glu-L-Lys-D-Ala-D-Ala) + ADP + Phosphate + H+ | cytosol | 6.3.2.10 | - | -

Subsystem: Peptidoglycan biosynthesis